One subsystem of AGORA 1.03 Prevotella intermedia ATCC 25611 = DSM 20706, a genome-scale metabolic model of Prevotella intermedia ATCC 25611 = DSM 20706: 30 reactions and 9 genes.

- D-Arabinose 5-phosphate + H2O + Phosphoenolpyruvate <=> 3-Deoxy-D-manno-octulosonate 8-phosphate + phosphate in the cytosol. 3-deoxy-D-manno-octulosonic-acid 8-phosphate synthease, reversible, encoded by g.207239.CDS.235.
- H2O + 3-Deoxy-D-manno-octulosonate 8-phosphate => 3-Deoxy-D-manno-2-octulosonate + phosphate in the cytosol. 3-deoxy-manno-octulosonate-8-phosphatase (EC 3.1.3.45), encoded by g.207239.CDS.1457.
- CTP + 3-Deoxy-D-manno-2-octulosonate => CMP-3-deoxy-D-manno-octulosonate + Diphosphate in the cytosol. 3-deoxy-manno-octulosonate cytidylyltransferase (EC 2.7.7.38), encoded by g.207239.CDS.1951 or g.207239.CDS.141.
- CMP-3-deoxy-D-manno-octulosonate + KDO-lipid IV(A) <=> CMP + H+ + KDO(2)-lipid IV(A) in the cytosol. 3-deoxy-D-manno-octulosonic acid transferase, encoded by unknown gene.
- Dodecanoyl-ACP (n-C12:0ACP) + KDO(2)-lipid IV(A) => acyl carrier protein + KDO(2)-lipid IV(A) with laurate in the cytosol. Endotoxin Synthesis (lauroyl transferase) (EC 2.3.1.241), encoded by g.207239.CDS.1126.
- KDO(2)-lipid IV(A) with laurate + Myristoyl-ACP (n-C14:0ACP) => acyl carrier protein + KDO(2)-lipid (A) in the cytosol. Endotoxin Synthesis (myristoyl transferase) (EC 2.3.1.243), encoded by unknown gene.
- ADP-L-glycero-D-manno-heptose + KDO(2)-lipid (A) => ADP + H+ + heptosyl-kdo2-lipidA in the cytosol. heptosyltransferase I (LPS core synthesis) (EC 2.4), encoded by unknown gene.
- ADP-L-glycero-D-manno-heptose + heptosyl-kdo2-lipidA => ADP + H+ + heptosyl-heptosyl-kdo2-lipidA in the cytosol. heptosyltransferase II (LPS core synthesis) (EC 2), encoded by unknown gene.
- ATP + heptosyl-heptosyl-kdo2-lipidA => ADP + H+ + phospho-heptosyl-heptosyl-kdo2-lipidA in the cytosol. LPS heptose kinase I (LPS core synthesis), encoded by unknown gene.
- ADP-L-glycero-D-manno-heptose + phospho-heptosyl-heptosyl-kdo2-lipidA => ADP + H+ + heptosyl-phospho-heptosyl-heptosyl-kdo2-lipidA in the cytosol. heptosyltransferase III (LPS core synthesis), encoded by unknown gene.
- ATP + heptosyl-phospho-heptosyl-heptosyl-kdo2-lipidA => ADP + H+ + phospho-heptosyl-phospho-heptosyl-heptosyl-kdo2-lipidA in the cytosol. LPS heptose kinase II (LPS core synthesis), encoded by unknown gene.
- CMP-3-deoxy-D-manno-octulosonate + phospho-heptosyl-phospho-heptosyl-heptosyl-kdo2-lipidA => CMP + H+ + kdo-phospho-heptosyl-phospho-heptosyl-heptosyl-kdo2-lipidA in the cytosol. 3-deoxy-D-manno-octulosonic acid transferase III (LPS core biosynthesis), encoded by unknown gene.
- dTDP-L-rhamnose + kdo-phospho-heptosyl-phospho-heptosyl-heptosyl-kdo2-lipidA => dTDP + H+ + inner core oligosaccharide lipid A (E coli) in the cytosol. rhamnosyltransferase I (LPS core biosynthesis), encoded by unknown gene.
- inner core oligosaccharide lipid A (E coli) + UDPglucose => glucosyl-inner core oligosaccharide lipid A + H+ + UDP in the cytosol. glucosyltransferase I (LPS core synthesis), encoded by unknown gene.
- glucosyl-inner core oligosaccharide lipid A + UDPglucose => galactosyl-glucosyl-inner core oligosaccharide lipid A + H+ + UDP in the cytosol. galactosyltransferase I (LPS core synthesis), encoded by unknown gene.
- galactosyl-glucosyl-inner core oligosaccharide lipid A + UDPglucose => glucosyl-galactosyl-glucosyl-inner core oligosaccharide lipid A + H+ + UDP in the cytosol. glucosyltransferase II (LPS core synthesis), encoded by unknown gene.
- glucosyl-galactosyl-glucosyl-inner core oligosaccharide lipid A + UDPglucose => glucosyl-glucosyl-galactosyl-glucosyl-inner core oligosaccharide lipid A + H+ + UDP in the cytosol. glucosyltransferase III (LPS core synthesis), encoded by unknown gene.
- ADP-L-glycero-D-manno-heptose + glucosyl-glucosyl-galactosyl-glucosyl-inner core oligosaccharide lipid A => ADP + core oligosaccharide lipid A + H+ in the cytosol. heptosyltransferase IV (LPS core synthesis) (EC 2.4.1.56), encoded by unknown gene.
- CMP-3-deoxy-D-manno-octulosonate + 2,3,23-Tetrakis(beta-hydroxymyristoyl)-D-glucosaminyl-1,6-beta-D-glucosamine 1,4-bisphosphate => CMP + H+ + KDO-lipid IV(A) in the cytosol. 3-deoxy-D-manno-octulosonic acid transferase (EC 2.4.99.12), encoded by unknown gene.
- Sedoheptulose 7-phosphate <=> D-Glycero-D-manno-heptose 7-phosphate in the cytosol. sedoheptulose 7-phosphate isomerase (reversible), encoded by unknown gene.
- ATP + D-Glycero-D-manno-heptose 7-phosphate => ADP + D-Glycero-D-manno-heptose 1,7-bisphosphate + H+ in the cytosol. D-glycero-D-manno-heptose 7-phosphate kinase, encoded by unknown gene.
- D-Glycero-D-manno-heptose 1,7-bisphosphate + H2O => D-Glycero-D-manno-heptose 1-phosphate + phosphate in the cytosol. D-glycero-D-manno-heptose 1,7-bisphosphate phosphatase, encoded by unknown gene.
- ATP + D-Glycero-D-manno-heptose 1-phosphate + H+ => ADP-D-glycero-D-manno-heptose + Diphosphate in the cytosol. D-glycero-D-manno-hepose 1-phosphate adenyltransferase (EC 2.7.7.70), encoded by unknown gene.
- ADP-D-glycero-D-manno-heptose => ADP-L-glycero-D-manno-heptose in the cytosol. ADP-D-glycero-D-manno-heptose epimerase (EC 5.1.3.20), encoded by unknown gene.
- dTDP-4-dehydro-6-deoxy-L-mannose(2-) + H+ + NADPH <=> dTDP-L-rhamnose + NADP+ in the cytosol. dTDP-4-dehydrorhamnose reductase, reversible, encoded by g.207239.CDS.139 or g.207239.CDS.139.
- H2O + UDP-3-O-(3-hydroxytetradecanoyl)-N-acetylglucosamine => acetate + UDP-3-O-(3-hydroxytetradecanoyl)-D-glucosamine in the cytosol. UDP-3-O-acetylglucosamine deacetylase (EC 3.5.1.108), encoded by unknown gene.
- (R)-3-Hydroxytetradecanoyl-[acyl-carrier protein] + UDP-3-O-(3-hydroxytetradecanoyl)-D-glucosamine => acyl carrier protein + H+ + UDP-2,3-bis(3-hydroxytetradecanoyl)glucosamine in the cytosol. UDP-3-O-(3-hydroxymyristoyl)glucosamine acyltransferase (EC 2.3.1.191), encoded by g.207239.CDS.938.
- 2,3-Bis(3-hydroxytetradecanoyl)-beta-D-glucosaminyl 1-phosphate + UDP-2,3-bis(3-hydroxytetradecanoyl)glucosamine => H+ + Lipid A Disaccharide + UDP in the cytosol. Lipid A disaccaride synthase (EC 2.4.1.182), encoded by g.207239.CDS.525.
- ATP + Lipid A Disaccharide => ADP + H+ + 2,3,23-Tetrakis(beta-hydroxymyristoyl)-D-glucosaminyl-1,6-beta-D-glucosamine 1,4-bisphosphate in the cytosol. Tetraacyldisaccharide 4kinase (EC 2.7.1.130), encoded by g.207239.CDS.670.
- H2O + UDP-2,3-bis(3-hydroxytetradecanoyl)glucosamine => 2 H+ + 2,3-Bis(3-hydroxytetradecanoyl)-beta-D-glucosaminyl 1-phosphate + UMP in the cytosol. UDP-sugar hydrolase (EC 3.6.1.54), encoded by unknown gene.

Genes: g.207239.CDS.1126, g.207239.CDS.1951, g.207239.CDS.141, g.207239.CDS.1457, g.207239.CDS.235, g.207239.CDS.525, g.207239.CDS.139, g.207239.CDS.670, g.207239.CDS.938

Subsystem: Lipopolysaccharide biosynthesis